One subsystem of MDMAMB_231 (SysBioChalmers/EnzymeConstrained_humanModels), a genome-scale metabolic model of Homo sapiens: 4 reactions and 8 genes.

reaction | equation | compartment | EC | gene rule | PMID
HMR_6396 | dehydroascorbic acid + H+ + NADPH → ascorbate + NADP+ | cytosol | - | GLRX2 or GLRX | -
HMR_8345 | D-glucurono-6,3-lactone + H2O ⇌ glucuronate + H+ | endoplasmic reticulum | - | - | -
HMR_8346 | H2O + L-gulono-1,4-lactone ⇌ H+ + L-gulonate | endoplasmic reticulum | - | RGN | -
HMR_8349 | D-glucurono-6,3-lactone + 2 H2O + NAD+ → D-glucarate + 3 H+ + NADH | cytosol | 1.2.1.3 | ALDH3A2 or ALDH2 or ALDH1B1 or ALDH9A1 or ALDH7A1 | -

Genes: GLRX2, GLRX, RGN, ALDH3A2, ALDH2, ALDH1B1, ALDH9A1, ALDH7A1

Subsystem: Ascorbate and aldarate metabolism